Cardiolipin Biosynthesis CL(22:6(4Z,7Z,10Z,13Z,16Z,19Z)/16:0/20:2(11Z,14Z)/14:0) (SMP0234283)

Organism: Homo sapiens
Category: Metabolite Pathway / Metabolic

Description:
Cardiolipin (CL) is an important component of the inner mitochondrial membrane where it constitutes about 20% of the total lipid composition. It is essential for the optimal function of numerous enzymes that are involved in mitochondrial energy metabolism (Wikipedia). Cardiolipin biosynthesis occurs mainly in the mitochondria, but there also exists an alternative synthesis route for CDP-diacylglycerol that takes place in the endoplasmic reticulum. This second route may supplement this pathway. All membrane-localized enzymes are coloured dark green in the image. First, dihydroxyacetone phosphate (or glycerone phosphate) from glycolysis is used by the cytosolic enzyme glycerol-3-phosphate dehydrogenase [NAD(+)] to synthesize sn-glycerol 3-phosphate. Second, the mitochondrial outer membrane enzyme glycerol-3-phosphate acyltransferase esterifies an acyl-group to the sn-1 position of sn-glycerol 3-phosphate to form 1-acyl-sn-glycerol 3-phosphate (lysophosphatidic acid or LPA). Third, the enzyme 1-acyl-sn-glycerol-3-phosphate acyltransferase converts LPA into phosphatidic acid (PA or 1,2-diacyl-sn-glycerol 3-phosphate) by esterifying an acyl-group to the sn-2 position of the glycerol backbone. PA is then transferred to the inner mitochondrial membrane to continue cardiolipin synthesis. Fourth, magnesium-dependent phosphatidate cytidylyltransferase catalyzes the conversion of PA into CDP-diacylglycerol. Fifth, CDP-diacylglycerol--glycerol-3-phosphate 3-phosphatidyltransferase synthesizes phosphatidylglycerophosphate (PGP). Sixth, phosphatidylglycerophosphatase and protein-tyrosine phosphatase dephosphorylates PGP to form phosphatidylglycerol (PG). Last, cardiolipin synthase catalyzes the synthesis of cardiolipin by transferring a phosphatidyl group from a second CDP-diacylglycerol to PG. It requires a divalent metal cation cofactor.

Reactions among these elements:
1. Cytidine triphosphate + PA(22:6(4Z,7Z,10Z,13Z,16Z,19Z)/16:0) => Pyrophosphate + CDP-DG(22:6(4Z,7Z,10Z,13Z,16Z,19Z)/16:0); enzyme: Phosphatidate cytidylyltransferase 2 (CDS2)
2. Dihydroxyacetone phosphate + NADH => Glycerol 3-phosphate + NAD; enzyme: Glycerol-3-phosphate dehydrogenase [NAD(+)], cytoplasmic (GPD1)
3. CDP-DG(22:6(4Z,7Z,10Z,13Z,16Z,19Z)/16:0) + Glycerol 3-phosphate => PGP(22:6(4Z,7Z,10Z,13Z,16Z,19Z)/16:0) + Cytidine monophosphate; enzyme: CDP-diacylglycerol--glycerol-3-phosphate 3-phosphatidyltransferase, mitochondrial (PGS1)
4. Docosahexaenoyl-CoA + Glycerol 3-phosphate => Coenzyme A + LysoPA(22:6(4Z,7Z,10Z,13Z,16Z,19Z)/0:0); enzyme: Glycerol-3-phosphate acyltransferase (GPAM)

Proteins:
Glycerol-3-phosphate dehydrogenase [NAD(+)], cytoplasmic (GPD1, P21695); 1-Acyl-sn-glycerol-3-phosphate acyltransferase epsilon (AGPAT5, Q9NUQ2); Phosphatidate cytidylyltransferase 2 (CDS2, O95674); CDP-diacylglycerol--glycerol-3-phosphate 3-phosphatidyltransferase, mitochondrial (PGS1, Q32NB8); Phosphatidylglycerophosphatase and protein-tyrosine phosphatase 1 (PTPMT1, Q8WUK0); Cardiolipin synthase (CRLS1, Q9UJA2); Glycerol-3-phosphate acyltransferase

Genes in the diagram:
GPAM

Metabolites:
CDP-DG(22:6(4Z,7Z,10Z,13Z,16Z,19Z)/16:0); Coenzyme A; Cytidine monophosphate; Cytidine triphosphate; Dihydroxyacetone phosphate; Docosahexaenoyl-CoA; Glycerol 3-phosphate; Hydrogen Ion; LysoPA(22:6(4Z,7Z,10Z,13Z,16Z,19Z)/0:0); NAD; NADH; PA(22:6(4Z,7Z,10Z,13Z,16Z,19Z)/16:0); PG(16:0/16:0); PGP(22:6(4Z,7Z,10Z,13Z,16Z,19Z)/16:0); Phosphate; Pyrophosphate; Water

References:
PMID 16678169, PMID 21173190, PMID 22409430, PMID 16460752, PMID 24549054, PMID 7772607, PMID 14702039, PMID 17974005